SRR9274786.asm1 (Gibbons-Lab/2021_microbiome_course_data): Energy Production and Conversion
Organism: an organism or community that the file does not name
8 reactions and 7 genes.
The model file names no subsystems; reactions are grouped by the subsystem or pathway that their identifiers have in BiGG, VMH, KEGG or MetaCyc, so a group may be only a fragment of its pathway.

1. Acetolactate synthase (ACLS_a), EC 2.2.1.6
   H+ + Pyruvate + Thiamine diphosphate -> CO2 + Hydroxy ethyl Thiamin diphosphate  (cytosol)
   Genes: k141_422_2
   MetaNetX MNXR95272

2. FADH2 dehydrogenase (menaquinone 7 as acceptor) (FADH2D)
   Flavin adenine dinucleotide reduced + Menaquinone 7 -> Flavin adenine dinucleotide oxidized + Menaquinol 7  (cytosol)
   Genes: k141_99_7

3. Isocitrate:NADP+ oxidoreductase (decarboxylating) (ICITRED)
   Isocitrate + Nicotinamide adenine dinucleotide phosphate <-> H+ + Nicotinamide adenine dinucleotide phosphate - reduced + Oxalosuccinate  (cytosol)
   Genes: k141_139_8

4. Oxalosuccinate carboxy-lyase (2-oxoglutarate-forming) (OSUCCL)
   H+ + Oxalosuccinate -> 2-Oxoglutarate + CO2  (cytosol)
   Genes: k141_139_8

5. Phosphofructokinase (s7p) (PFK_4)
   ATP + Sedoheptulose 7-phosphate -> ADP + Sedoheptulose 1,7-bisphosphate + H+  (cytosol)
   Genes: k141_391_1

6. Pyruvate:menaquinone oxidoreductase (POX3)
   H2O + Menaquinone 7 + Pyruvate -> Acetate + CO2 + Menaquinol 7  (cytosol)
   Genes: k141_272_30

7. Acetyl-CoA synthetase (ACS_1)
   Acetate + ATP + Coenzyme A -> Acetyl-CoA + AMP + Diphosphate  (cytosol)
   Genes: k141_396_3

8. Succinate dehydrogenase dehydrogenase (menaquinone 8 as acceptor) (SUCD2)
   Flavin adenine dinucleotide oxidized + 2 H+ + Menaquinone 7 + Succinate -> Flavin adenine dinucleotide reduced + Fumarate + Menaquinol 7  (cytosol)
   Genes: k141_43_3